Hyphomicrobium-nitrativorans (paromita98/RECONSTRUCTION-OF-GENOME-SCALE-METABOLIC-MODEL): 3,8-divinyl-chlorophyllide a biosynthesis II (anaerobic)
Organism: Hyphomicrobium nitrativorans
3 reactions and 1 gene.

- 4 H+ + UroporphyrinogenIII => 4 CO2 + CoproporphyrinogenIII in the cytosol. Uroporphyrinogen-III carboxy-lyase (EC 4.1.1.37), encoded by NC_022997_1_410316_411332.
- 2 S-Adenosyl-L-methionine + CoproporphyrinogenIII => 2 CO2 + 2 L-Methionine + ProtoporphyrinogenIX + 2 5'-Deoxyadenosine in the cytosol. coproporphyrinogen-III:S-adenosyl-L-methionine oxidoreductase(decarboxylating) (EC 1.3.98.3), no gene assigned.
- 4 H+ + UroporphyrinogenI => 4 CO2 + CoproporphyrinogenI in the cytosol. Uroporphyrinogen I carboxy-lyase (EC 4.1.1.37), encoded by NC_022997_1_410316_411332.